Generated by homology with MetaCyc database (JunGeng/Microbiota-D3): Entner-Doudoroff pathway II (non-phosphorylative)
Organism: Bacteroides thetaiotaomicron
5 reactions and 5 genes.

reaction | equation | compartment | EC | gene rule | PMID
glycerate 2-kinase | ATP + (R)-glycerate -> 2-phospho-D-glycerate + ADP + H+ | system | 2.7.1.165 | NP_810350.1 | -
enolase;phosphoglycerate enolase;phosphopyruvate hydratase | 2-phospho-D-glycerate <-> phosphoenolpyruvate + H2O | system | 4.2.1.11 | NP_813483.1 | -
pyruvate kinase | ADP + phosphoenolpyruvate + H+ -> ATP + pyruvate | system | 2.7.1.40 | NP_811753.1 | -
2-keto-3-deoxygluconate aldolase;2-dehydro-3-deoxy-D-gluconate D-glyceraldehyde lyase (pyruvate-forming) | 2-dehydro-3-deoxy-D-gluconate <-> D-glyceraldehyde + pyruvate | system | 4.1.2.51 | NP_811726.1 | -
pyruvate synthase;pyruvate:ferredoxin oxidoreductase;pyruvate ferredoxin oxidoreductase;pyruvate-ferredoxin oxidoreductase | CoA + 2 Oxidized-ferredoxins + pyruvate <-> acetyl-CoA + CO2 + H+ + 2 Reduced-ferredoxins | system | 1.2.7.1 | NP_810660.1 | -